Path2Models BMID000000141426: Galactose metabolism
Organism: Shewanella denitrificans (strain OS217 / ATCC BAA-1090 / DSM 15013)
8 reactions and 13 genes.
The model assigns no subsystems; reactions are grouped by the KEGG pathway of their KEGG reaction, so a group may be only a fragment of its pathway. Arrows are two-way because the pipeline did not curate directions.

1. alpha-D-Glucose 1-phosphate 1,6-phosphomutase (MNXR34277_i), EC 5.4.2.10, 5.4.2.2, 5.4.2.5, 5.4.2.6, 5.4.2.8
   alpha-D-glucose 6-phosphate(2-) <=> alpha-D-glucose 1-phosphate(2-)  (intracellular)
   Genes: Sden_1985 or MetaCyc_GHKQ_2039_MONOMER or MetaCyc_GHKQ_2058_MONOMER

2. UTP:alpha-D-glucose-1-phosphate uridylyltransferase (MNXR37123_i), EC 2.7.7.9
   H(+) + diphosphate(3-) + UDP-D-glucose(2-) <=> H(+) + UTP (3-) + alpha-D-glucose 1-phosphate(2-)  (intracellular)
   Genes: Sden_2596 or MetaCyc_GHKQ_2697_MONOMER

3. UDP-glucose:alpha-D-galactose-1-phosphate uridylyltransferase (MNXR56013_i), EC 2.7.7.12
   alpha-D-galactose 1-phosphate(2-) + UDP-D-glucose(2-) <=> alpha-D-glucose 1-phosphate(2-) + UDP-alpha-D-galactose  (intracellular)

4. UDP-glucose 4-epimerase (MNXR55998_i), EC 5.1.3.2
   UDP-D-glucose(2-) <=> UDP-alpha-D-galactose  (intracellular)
   Genes: Sden_2597 or Sden_2644 or MetaCyc_GHKQ_2698_MONOMER or MetaCyc_GHKQ_2745_MONOMER

5. UDP-D-galactopyranose furanomutase (MNXR55999_i), EC 5.4.99.9
   UDP-alpha-D-galactose <=> UDP-alpha-D-galactofuranose  (intracellular)

6. sucrose glucohydrolase (MNXR55928_i), EC 3.2.1.10, 3.2.1.20, 3.2.1.26, 3.2.1.48
   sucrose + H2O <=> beta-D-fructofuranose + D-glucopyranose  (intracellular)
   Genes: Sden_2002 or Sden_2028

7. ATP:D-galactose 1-phosphotransferase (MNXR32659_i), EC 2.7.1.6
   H(+) + alpha-D-galactose 1-phosphate(2-) + ADP <=> ATP + D-galactopyranose  (intracellular)
   Genes: Sden_0414

8. N-acetyl-D-galactosamine 6-phosphate amidohydrolase (MNXR59797_i), EC 3.5.1.25
   H2O + N-acetyl-D-galactosamine 6-phosphate <=> acetate + D-galactosamine 6-phosphate  (intracellular)
   Genes: MetaCyc_GHKQ_2807_MONOMER